One subsystem of Path2Models BMID000000141660, a genome-scale metabolic model of Staphylococcus aureus (strain COL): 29 reactions and 19 genes.
The model assigns no subsystems; reactions are grouped by the KEGG pathway of their KEGG reaction, so a group may be only a fragment of its pathway. Arrows are two-way because the pipeline did not curate directions.

1. L-serine hydro-lyase [adding 1-C-(indol-3-yl)glycerol 3-phosphate; L-tryptophan and glyceraldehyde-3-phosphate-forming], EC 4.2.1.20
   H2O + D-glyceraldehyde 3-phosphate + L-tryptophan zwitterion <-> L-serine + (1S,2R)-1-C-(indol-3-yl)glycerol 3-phosphate(2-)  (intracellular)
   Genes: SACOL1408 or SACOL1409

2. (1S,2R)-1-C-(indol-3-yl)glycerol 3-phosphate D-glyceraldehyde-3-phosphate-lyase, EC 4.1.2.8, 4.2.1.20
   indole + D-glyceraldehyde 3-phosphate <-> (1S,2R)-1-C-(indol-3-yl)glycerol 3-phosphate(2-)  (intracellular)
   Genes: SACOL1409

3. 1-(2-Carboxyphenylamino)-1-deoxy-D-ribulose-5-phosphate carboxy-lyase(cyclizing), EC 4.1.1.48
   H(+) + 1-(2-carboxylatophenylamino)-1-deoxy-D-ribulose 5-phosphate(3-) <-> CO(2) + H2O + (1S,2R)-1-C-(indol-3-yl)glycerol 3-phosphate(2-)  (intracellular)
   Genes: SACOL1406

4. prephenate hydro-lyase (decarboxylating; phenylpyruvate-forming), EC 1.3.1.12, 4.2.1.51, 4.2.1.91
   H(+) + prephenate <-> CO(2) + H2O + keto-phenylpyruvate  (intracellular)
   Genes: SACOL1977

5. L-arogenate hydro-lyase (decarboxylating; L-phenylalanine-forming), EC 4.2.1.51, 4.2.1.91
   H(+) + L-arogenate(1-) <-> CO(2) + H2O + L-phenylalanine  (intracellular)
   Genes: SACOL1977

6. Prephenate:NAD+ oxidoreductase(decarboxylating), EC 1.3.1.12, 1.3.1.43, 1.3.1.52
   prephenate + NAD(+) <-> NADH(2-) + CO(2) + 3-(4-hydroxyphenyl)pyruvate  (intracellular)
   Genes: SACOL1401

7. L-tyrosine:2-oxoglutarate aminotransferase, EC 2.6.1.1, 2.6.1.5, 2.6.1.57, 2.6.1.9
   2-oxoglutarate + L-tyrosine zwitterion <-> 3-(4-hydroxyphenyl)pyruvate + L-glutamate  (intracellular)
   Genes: SACOL0784 or SACOL2701

8. Prephenate:NADP+ oxidoreductase(decarboxylating), EC 1.3.1.13, 1.3.1.43
   CO(2) + 3-(4-hydroxyphenyl)pyruvate + NADPH <-> NADP(+) + prephenate  (intracellular)
   Genes: SACOL1401

9. Shikimate:NADP+ 3-oxidoreductase, EC 1.1.1.25, 1.1.1.282
   H(+) + NADPH + 3-Dehydroshikimate <-> NADP(+) + shikimate  (intracellular)
   Genes: SACOL1652

10. ATP:shikimate 3-phosphotransferase, EC 2.7.1.71
   H(+) + 3-phosphoshikimate + ADP <-> ATP + shikimate  (intracellular)
   Genes: SACOL1596

11. Shikimate:pyrroloquinoline-quinone 3-oxidoreductase, EC 1.1.5.8, 1.1.99.25
   3-Dehydroshikimate + pyrroloquinoline quinol(3-) <-> pyrroloquinoline quinone + shikimate  (intracellular)
   Genes: SACOL1652

12. shikimate:NAD+ 3-oxidoreductase, EC 1.1.1.-, 1.1.1.25, 1.1.1.282
   H(+) + NADH(2-) + 3-Dehydroshikimate <-> shikimate + NAD(+)  (intracellular)
   Genes: SACOL1652

13. L-phenylalanine:NAD+ oxidoreductase (deaminating), EC 1.4.1.20, 1.4.1.9
   H2O + NAD(+) + L-phenylalanine <-> H(+) + NADH(2-) + NH4(+) + keto-phenylpyruvate  (intracellular)
   Genes: SACOL0784 or SACOL2701

14. chorismate pyruvate-lyase (amino-accepting; anthranilate-forming), EC 4.1.3.27
   H(+) + anthranilate + H2O + pyruvate <-> NH4(+) + chorismate(2-)  (intracellular)
   Genes: SACOL1403 or SACOL1404

15. 5-O-(1-Carboxyvinyl)-3-phosphoshikimate phosphate-lyase (chorismate-forming), EC 4.2.3.5
   chorismate(2-) + phosphate <-> 5-O-(1-carboxylatovinyl)-3-phosphonatoshikimate  (intracellular)
   Genes: SACOL1506

16. Phosphoenolpyruvate:3-phosphoshikimate 5-O-(1-carboxyvinyl)-transferase, EC 2.5.1.19
   3-phosphoshikimate + phosphoenolpyruvate <-> 5-O-(1-carboxylatovinyl)-3-phosphonatoshikimate + phosphate  (intracellular)
   Genes: SACOL1504

17. Chorismate pyruvate-lyase (amino-accepting), EC 4.1.3.27
   H(+) + anthranilate + pyruvate + L-glutamate <-> chorismate(2-) + L-glutamine zwitterion  (intracellular)
   Genes: SACOL1403 or SACOL1404

18. Chorismate pyruvatemutase, EC 5.4.99.5
   chorismate(2-) <-> prephenate  (intracellular)
   Genes: SACOL1698 or SACOL1787

19. L-Phenylalanine:oxygen oxidoreductase (deaminating), EC 1.4.3.2
   H2O + dioxygen + L-phenylalanine <-> NH4(+) + keto-phenylpyruvate + hydrogen peroxide  (intracellular)
   Genes: SACOL0784 or SACOL2701

20. L-Tyrosine:oxygen oxidoreductase (deaminating), EC 1.4.3.2
   H(+) + H2O + dioxygen + L-tyrosine zwitterion <-> H(+) + NH4(+) + 3-(4-hydroxyphenyl)pyruvate + hydrogen peroxide  (intracellular)
   Genes: SACOL0784 or SACOL2701

21. L-tyrosine:pyruvate aminotransferase, EC 2.6.1.58
   pyruvate + L-tyrosine zwitterion <-> 3-(4-hydroxyphenyl)pyruvate + L-alanine zwitterion  (intracellular)
   Genes: SACOL0784 or SACOL2701

22. L-phenylalanine:pyruvate aminotransferase, EC 2.6.1.58
   pyruvate + L-phenylalanine <-> keto-phenylpyruvate + L-alanine zwitterion  (intracellular)
   Genes: SACOL0784 or SACOL2701

23. L-Phenylalanine:2-oxoglutarate aminotransferase, EC 2.6.1.1, 2.6.1.24, 2.6.1.42, 2.6.1.5, 2.6.1.57, 2.6.1.58, 2.6.1.60, 2.6.1.7, 2.6.1.9
   2-oxoglutarate + L-phenylalanine <-> keto-phenylpyruvate + L-glutamate  (intracellular)
   Genes: SACOL0784 or SACOL2701

24. L-serine hydro-lyase (adding indole; L-tryptophan-forming), EC 4.2.1.122, 4.2.1.20
   H2O + L-tryptophan zwitterion <-> indole + L-serine  (intracellular)
   Genes: SACOL1408 or SACOL1409

25. Phosphoenolpyruvate:D-erythrose-4-phosphate C-(1-carboxyvinyl)transferase (phosphate hydrolysing, 2-carboxy-2-oxoethyl-forming), EC 2.5.1.54, 4.1.2.15
   H2O + D-erythrose 4-phosphate(2-) + phosphoenolpyruvate <-> 7-phospho-2-dehydro-3-deoxy-D-arabino-heptonate + phosphate  (intracellular)
   Genes: SACOL1787

26. 2-Dehydro-3-deoxy-D-arabino-heptonate 7-phosphate phosphate-lyase (cyclyzing), EC 4.2.3.4, 4.6.1.3
   (-)-3-dehydroquinate + phosphate <-> 7-phospho-2-dehydro-3-deoxy-D-arabino-heptonate  (intracellular)
   Genes: SACOL1505

27. N-(5-Phospho-D-ribosyl)anthranilate:pyrophosphate phosphoribosyl-transferase, EC 2.4.2.18
   anthranilate + 5-phosphoribosyl diphosphate <-> diphosphate(3-) + N-(5-phosphonato-beta-D-ribosyl)anthranilate  (intracellular)
   Genes: SACOL1405

28. N-(5-Phospho-beta-D-ribosyl)anthranilate ketol-isomerase, EC 5.3.1.24
   N-(5-phosphonato-beta-D-ribosyl)anthranilate <-> 1-(2-carboxylatophenylamino)-1-deoxy-D-ribulose 5-phosphate(3-)  (intracellular)
   Genes: SACOL1407

29. 3-Dehydroquinate hydro-lyase, EC 4.2.1.10
   H2O + 3-Dehydroshikimate <-> (-)-3-dehydroquinate  (intracellular)
   Genes: SACOL0873

Subsystem: Phenylalanine, tyrosine and tryptophan biosynthesis